Path2Models BMID000000142672: Glycine, serine and threonine metabolism
Organism: Sinorhizobium meliloti Rm41
42 reactions and 67 genes.
The model assigns no subsystems; reactions are grouped by the KEGG pathway of their KEGG reaction, so a group may be only a fragment of its pathway. Arrows are two-way because the pipeline did not curate directions.

- 2-oxoglutarate + O-phospho-L-serine <-> 3-phospho-hydroxypyruvate + L-glutamate in the intracellular. 3-Phosphoserine:2-oxoglutarate aminotransferase (EC 2.6.1.52), encoded by BN406_02588.
- H(+) + NADH(2-) + 3-phospho-hydroxypyruvate <-> 3-phospho-D-glycerate + NAD(+) in the intracellular. 3-Phospho-D-glycerate:NAD+ 2-oxidoreductase (EC 1.1.1.95), encoded by BN406_02058 or BN406_02405 or BN406_02587 or BN406_04465 or BN406_06742.
- 3-phospho-D-glycerate <-> 2-phospho-D-glycerate in the intracellular. 2-Phospho-D-glycerate 2,3-phosphomutase (EC 5.4.2.1, 5.4.2.4), encoded by BN406_00554 or BN406_03295 or BN406_03911 or BN406_04100.
- 2 H(+) + NADH(2-) + L-2-amino-3-oxobutanoate <-> L-threonine zwitterion + NAD(+) in the intracellular. L-threonine:NAD+ oxidoreductase (EC 1.1.1.103), encoded by BN406_02166.
- H(+) + NADH(2-) + L-aspartate 4-semialdehyde <-> L-homoserine zwitterion + NAD(+) in the intracellular. L-Homoserine:NAD+ oxidoreductase (EC 1.1.1.3), encoded by BN406_01463.
- H(+) + O-phosphonato-L-homoserine(2-) + ADP <-> ATP + L-homoserine zwitterion in the intracellular. ATP:L-homoserine O-phosphotransferase (EC 2.7.1.39), encoded by BN406_00568.
- H(+) + L-aspartate 4-semialdehyde + NADPH <-> L-homoserine zwitterion + NADP(+) in the intracellular. L-homoserine:NADP+ oxidoreductase (EC 1.1.1.3), encoded by BN406_01463.
- H(+) + 4-phosphonato-L-aspartic acid(2-) + NADPH <-> L-aspartate 4-semialdehyde + NADP(+) + phosphate in the intracellular. L-Aspartate-4-semialdehyde:NADP+ oxidoreductase (phosphorylating) (EC 1.2.1.11), encoded by BN406_03111.
- 2-oxoglutarate + L-2,4-diazaniumylbutyrate <-> L-aspartate 4-semialdehyde + L-glutamate in the intracellular. L-2,4-diaminobutyrate:2-oxoglutarate 4-aminotransferase (EC 2.6.1.-, 2.6.1.76), encoded by BN406_06251.
- H2O + L-aspartate 4-semialdehyde + NAD(+) <-> H(+) + H(+) + NADH(2-) + L-aspartate(1-) in the intracellular. L-Aspartate-4-semialdehyde:NAD+ oxidoreductase (EC 1.2.1.-), encoded by BN406_06250.
- ATP + L-aspartate(1-) <-> 4-phosphonato-L-aspartic acid(2-) + ADP in the intracellular. ATP:L-aspartate 4-phosphotransferase (EC 2.7.2.4), encoded by BN406_02471.
- H(+) + NADH(2-) + 3-hydroxypyruvate <-> D-glycerate + NAD(+) in the intracellular. D-Glycerate:NAD+ 2-oxidoreductase (EC 1.1.1.26, 1.1.1.29, 1.1.1.79, 1.1.1.81), encoded by BN406_03090 or BN406_03285 or BN406_04503 or BN406_04755 or BN406_05314.
- H(+) + 3-hydroxypyruvate + NADPH <-> D-glycerate + NADP(+) in the intracellular. D-Glycerate:NADP+ 2-oxidoreductase (EC 1.1.1.79, 1.1.1.81, 1.1.1.92), encoded by BN406_03090 or BN406_03285 or BN406_04503 or BN406_04755 or BN406_05314.
- H(+) + betaine aldehyde + NADPH <-> NADP(+) + choline in the intracellular. R08558 (EC 1.1.1.-, 1.1.1.1), encoded by BN406_00603.
- choline + an oxidized electron acceptor <-> AH2 + betaine aldehyde in the intracellular. choline:acceptor 1-oxidoreductase (EC 1.1.99.1), encoded by BN406_00603.
- H(+) + NADH(2-) + betaine aldehyde <-> NAD(+) + choline in the intracellular. R08557 (EC 1.1.1.-, 1.1.1.1, 1.1.99.1), encoded by BN406_00603.
- H(+) + NADH(2-) + lipoylprotein <-> dihydrolipoylprotein + NAD(+) in the intracellular. dihydrolipoylprotein:NAD+ oxidoreductase (EC 1.8.1.4), encoded by BN406_01183 or BN406_02792 or BN406_02904 or BN406_06654.
- NH4(+) + dihydrolipoylprotein + (6R)-5,10-methylenetetrahydrofolate <-> (6S)-5,6,7,8-tetrahydrofolate + S(8)-aminomethyldihydrolipoylprotein in the intracellular. S-aminomethyldihydrolipoylprotein:(6S)-tetrahydrofolate aminomethyltransferase (ammonia-forming) (EC 2.1.2.10), encoded by BN406_01281 or BN406_03233 or BN406_03238 or BN406_00943.
- CO(2) + S(8)-aminomethyldihydrolipoylprotein <-> glycine + lipoylprotein in the intracellular. glycine:lipoylprotein oxidoreductase (decarboxylating and acceptor-aminomethylating) (EC 1.4.4.2), encoded by BN406_01279.
- L-serine + glyoxylate <-> glycine + 3-hydroxypyruvate in the intracellular. L-Serine:glyoxylate aminotransferase (EC 2.6.1.45), encoded by BN406_03708 or BN406_04551 or BN406_06798 or BN406_00943.
- glycine + acetaldehyde <-> L-allothreonine zwitterion in the intracellular. L-Allothreonine acetaldehyde-lyase (EC 4.1.2.48, 4.1.2.49, 4.1.2.5), encoded by BN406_02670.
- H2O + sarcosine + dioxygen <-> hydrogen peroxide + glycine + formaldehyde in the intracellular. sarcosine:oxygen oxidoreductase (demethylating) (EC 1.5.3.1), encoded by BN406_02708 or BN406_02709 or BN406_02710 or BN406_02711 or BN406_03216 or BN406_03217 or BN406_03218 or BN406_03219.
- H2O + Electron-transferring flavoprotein + N,N-dimethylglycine zwitterion <-> a reduced electron-transfer flavoprotein + sarcosine + formaldehyde in the intracellular. N,N-dimethylglycine:electron-transfer flavoprotein oxidoreductase (demethylating) (EC 1.5.8.4), encoded by BN406_02099 or BN406_04544.
- H2O + Electron-transferring flavoprotein + sarcosine <-> a reduced electron-transfer flavoprotein + glycine + formaldehyde in the intracellular. sarcosine:electron-transfer flavoprotein oxidoreductase (demethylating) (EC 1.5.8.3), encoded by BN406_02708 or BN406_02709 or BN406_02710 or BN406_02711 or BN406_03216 or BN406_03217 or BN406_03218 or BN406_03219.
- (6R)-5,10-methylenetetrahydrofolate + H2O + glycine <-> L-serine + (6S)-5,6,7,8-tetrahydrofolate in the intracellular. 5,10-Methylenetetrahydrofolate:glycine hydroxymethyltransferase (EC 2.1.2.1), encoded by BN406_00943 or BN406_01281 or BN406_03233 or BN406_03238.
- pyruvate + L-serine <-> L-alanine zwitterion + 3-hydroxypyruvate in the intracellular. L-Serine:pyruvate aminotransferase (EC 2.6.1.51), encoded by BN406_03708 or BN406_04551 or BN406_06798.
- H2O + O-phospho-L-serine <-> L-serine + phosphate in the intracellular. O-phospho-L-serine phosphohydrolase (EC 3.1.3.2, 3.1.3.26, 3.1.3.3, 3.1.3.8), encoded by BN406_01941.
- NH4(+) + pyruvate <-> L-serine in the intracellular. L-serine ammonia-lyase (EC 4.2.1.13, 4.3.1.15, 4.3.1.17, 4.3.1.19), encoded by BN406_01140 or BN406_01366 or BN406_04018 or BN406_04773 or BN406_06242 or BN406_06781 or BN406_06799.
- H(+) + CMP + 3-sn-phosphatidyl-L-serine <-> a CDP-diacylglycerol + L-serine in the intracellular. CDP-diacylglycerol:L-serine 3-phosphatidyltransferase (EC 2.7.8.8), encoded by BN406_00858.
- H2O + D-glyceraldehyde 3-phosphate + L-tryptophan zwitterion <-> L-serine + (1S,2R)-1-C-(indol-3-yl)glycerol 3-phosphate(2-) in the intracellular. L-serine hydro-lyase [adding 1-C-(indol-3-yl)glycerol 3-phosphate; L-tryptophan and glyceraldehyde-3-phosphate-forming] (EC 4.2.1.20), encoded by BN406_03163 or BN406_03164.
- glycine + acetaldehyde <-> L-threonine zwitterion in the intracellular. L-threonine acetaldehyde-lyase (glycine-forming) (EC 4.1.2.48, 4.1.2.5), encoded by BN406_02670.
- NH4(+) + 2-oxobutanoate <-> L-threonine zwitterion in the intracellular. L-threonine ammonia-lyase (2-oxobutanoate-forming) (EC 4.3.1.19), encoded by BN406_01366 or BN406_04018 or BN406_04773 or BN406_06242 or BN406_06781 or BN406_06799.
- O-phosphonato-L-homoserine(2-) + H2O <-> L-threonine zwitterion + phosphate in the intracellular. O-phospho-L-homoserine phosphate-lyase (adding water;L-threonine-forming) (EC 4.2.3.1, 4.2.99.2), encoded by BN406_00577.
- H(+) + CoA + L-2-amino-3-oxobutanoate <-> acetyl-CoA(4-) + glycine in the intracellular. Acetyl-CoA:glycine C-acetyltransferase (EC 2.3.1.29, 2.3.1.37), encoded by BN406_02167.
- H(+) + glycine + succinyl-CoA(5-) <-> CoA + CO(2) + 5-aminolevulinate in the intracellular. succinyl-CoA:glycine C-succinyltransferase (decarboxylating) (EC 2.3.1.37), encoded by BN406_02845 or BN406_04785.
- 2-oxoglutarate + glycine <-> glyoxylate + L-glutamate in the intracellular. Glycine:2-oxoglutarate aminotransferase (EC 2.6.1.4, 2.6.1.44), encoded by BN406_03708 or BN406_04551 or BN406_06798.
- H2O + 2 ferricytochrome c + glycine <-> 2 H(+) + NH4(+) + 2 ferrocytochrome c + glyoxylate in the intracellular. Glycine:ferricytochrome-c oxidoreductase (deaminating) (EC 1.4.2.1), encoded by BN406_03708 or BN406_04551 or BN406_06798.
- H2O + glycine + dioxygen <-> NH4(+) + hydrogen peroxide + glyoxylate in the intracellular. glycine:oxygen oxidoreductase (deaminating) (EC 1.4.3.19, 1.4.3.3), encoded by BN406_03708 or BN406_04551 or BN406_06798.
- NH4(+) + pyruvate <-> D-serine zwitterion in the intracellular. D-serine ammonia-lyase (EC 4.3.1.18), encoded by BN406_03694.
- H2O + ectoine zwitterion <-> N-alpha-Acetyl-L-2,4-diaminobutyrate in the intracellular. R09800 (EC 4.2.1.108), encoded by BN406_06240.
- H2O + N-alpha-Acetyl-L-2,4-diaminobutyrate <-> acetate + L-2,4-diazaniumylbutyrate in the intracellular. N2-acetyl-L-2,4-diaminobutanoate amidohydrolase (EC 3.5.1.-), encoded by BN406_06239.
- homocysteine zwitterion + betaine <-> N,N-dimethylglycine zwitterion + L-methionine zwitterion in the intracellular. Trimethylaminoacetate:L-homosysteine S-methyltransferase (EC 2.1.1.5), encoded by BN406_01701 or BN406_01716 or BN406_02836.

Genes: BN406_00554, BN406_03295, BN406_03911, BN406_04100, BN406_00603, BN406_03708, BN406_04551, BN406_06798, BN406_00943, BN406_02058, BN406_02405, BN406_02587, BN406_04465, BN406_06742, BN406_02099, BN406_04544, BN406_02670, BN406_02471, BN406_02588, BN406_02708, BN406_02709, BN406_02710, BN406_02711, BN406_03216, BN406_03217, BN406_03218, BN406_03219, BN406_01941, BN406_01281, BN406_03233, BN406_03238, BN406_01366, BN406_04018, BN406_04773, BN406_06242, BN406_06781, BN406_06799, BN406_00577, BN406_02166, BN406_02167, BN406_03111, BN406_01140, BN406_00568, BN406_01279, BN406_02845, BN406_04785, BN406_01463, BN406_03694, BN406_03090, BN406_03285, BN406_04503, BN406_04755, BN406_05314, BN406_01183, BN406_02792, BN406_02904, BN406_06654, BN406_00858, BN406_03163, BN406_03164, BN406_06240, BN406_06239, BN406_06251, BN406_06250, BN406_01701, BN406_01716, BN406_02836